One subsystem of AGORA2 Streptococcus agalactiae BSU165, a genome-scale metabolic model of Streptococcus agalactiae BSU165, version 2.01: 468 reactions and 129 genes (part 1 of 3).

1. Glucuronate transport in via proton symport (in),1-hydroxy S-ibuprofen-glucuronide
   1-hydroxy S-ibuprofen-glucuronide [extracellular space] + H+ [extracellular space] → 1-hydroxy S-ibuprofen-glucuronide [cytosol] + H+ [cytosol]

2. beta-glucuronidase reaction product export,1-hydroxy S-ibuprofen
   1-hydroxy S-ibuprofen [cytosol] → 1-hydroxy S-ibuprofen [extracellular space]

3. Glucuronate transport in via proton symport 1-OH-midazolam-glucuronide
   1-OH-midazolam-glucuronide [extracellular space] + H+ [extracellular space] → 1-OH-midazolam-glucuronide [cytosol] + H+ [cytosol]

4. beta-glucuronidase reaction product export 1-OH-midazolam
   1-OH-midazolam [cytosol] → 1-OH-midazolam [extracellular space]

5. Glucuronate transport in via proton symport 2-hydroxy-atorvastatin-acyl-glucuronide
   2-hydroxy-atorvastatin-acyl-glucuronide [extracellular space] + H+ [extracellular space] → 2-hydroxy-atorvastatin-acyl-glucuronide [cytosol] + H+ [cytosol]

6. beta-glucuronidase reaction product export 2-hydroxy-atorvastatin-acid / ortho-hydroxy-atorvastatin acid
   2-hydroxy-atorvastatin-acid / ortho-hydroxy-atorvastatin acid [cytosol] → 2-hydroxy-atorvastatin-acid / ortho-hydroxy-atorvastatin acid [extracellular space]

7. Glucuronate transport in via proton symport 2-hydroxy-atorvastatin-lactone-glucuronide
   2-hydroxy-atorvastatin-lactone-glucuronide [extracellular space] + H+ [extracellular space] → 2-hydroxy-atorvastatin-lactone-glucuronide [cytosol] + H+ [cytosol]

8. beta-glucuronidase reaction product export 2-hydroxy-atorvastatin-lactone / ortho-hydroxy-atorvastatin lactone
   2-hydroxy-atorvastatin-lactone / ortho-hydroxy-atorvastatin lactone [cytosol] → 2-hydroxy-atorvastatin-lactone / ortho-hydroxy-atorvastatin lactone [extracellular space]

9. Glucuronate transport in via proton symport (in),2-hydroxy S-ibuprofen-glucuronide
   2-hydroxy S-ibuprofen-glucuronide [extracellular space] + H+ [extracellular space] → 2-hydroxy S-ibuprofen-glucuronide [cytosol] + H+ [cytosol]

10. beta-glucuronidase reaction product export,2-hydroxy-S-ibuprofen
   2-hydroxy-S-ibuprofen [cytosol] → 2-hydroxy-S-ibuprofen [extracellular space]

11. Glucuronate transport in via proton symport 2-Hydroxy Carbamazepine Glucuronide
   2-Hydroxy Carbamazepine Glucuronide [extracellular space] + H+ [extracellular space] → 2-Hydroxy Carbamazepine Glucuronide [cytosol] + H+ [cytosol]

12. beta-glucuronidase reaction product export 2-Hydroxycarbamazepine
   2-Hydroxycarbamazepine [cytosol] → 2-Hydroxycarbamazepine [extracellular space]

13. Glucuronate transport in via proton symport 2-Hydroxymetronidazole Glucuronide
   2-Hydroxymetronidazole Glucuronide [extracellular space] + H+ [extracellular space] → 2-Hydroxymetronidazole Glucuronide [cytosol] + H+ [cytosol]

14. beta-glucuronidase reaction product export 2-Hydroxymetronidazole
   2-Hydroxymetronidazole [cytosol] → 2-Hydroxymetronidazole [extracellular space]

15. Glucuronate transport in via proton symport (in),3-hydroxy S-ibuprofen-glucuronide
   3-hydroxy S-ibuprofen-glucuronide [extracellular space] + H+ [extracellular space] → 3-hydroxy S-ibuprofen-glucuronide [cytosol] + H+ [cytosol]

16. beta-glucuronidase reaction product export,3-hydroxy S-ibuprofen
   3-hydroxy S-ibuprofen [cytosol] → 3-hydroxy S-ibuprofen [extracellular space]

17. beta-glucuronidase reaction product export 3-methoxy-acetaminophen
   3-methoxy-acetaminophen [cytosol] → 3-methoxy-acetaminophen [extracellular space]

18. Glucuronate transport in via proton symport 3-Hydroxy Carbamazepine Glucuronide
   3-Hydroxy Carbamazepine Glucuronide [extracellular space] + H+ [extracellular space] → 3-Hydroxy Carbamazepine Glucuronide [cytosol] + H+ [cytosol]

19. beta-glucuronidase reaction product export 3-Hydroxycarbamazepine
   3-Hydroxycarbamazepine [cytosol] → 3-Hydroxycarbamazepine [extracellular space]

20. Glucuronate transport in via proton symport 3-Hydroxydesloratadine Glucuronide
   3-Hydroxydesloratadine Glucuronide [extracellular space] + H+ [extracellular space] → 3-Hydroxydesloratadine Glucuronide [cytosol] + H+ [cytosol]

21. beta-glucuronidase reaction product export 3-Hydroxydesloratadine
   3-Hydroxydesloratadine [cytosol] → 3-Hydroxydesloratadine [extracellular space]

22. Glucuronate transport in via proton symport 3-Hydroxy N-Desethylamiodarone Glucuronide (3-Hydroxy_MDEA_Glc) (M15)
   3-Hydroxy N-Desethylamiodarone Glucuronide (3-Hydroxy_MDEA_Glc) (M15) [extracellular space] + H+ [extracellular space] → 3-Hydroxy N-Desethylamiodarone Glucuronide (3-Hydroxy_MDEA_Glc) (M15) [cytosol] + H+ [cytosol]

23. beta-glucuronidase reaction product export 3-Hydroxy N-Desethylamiodarone (3-Hydroxy_MDEA) (M8)
   3-Hydroxy N-Desethylamiodarone (3-Hydroxy_MDEA) (M8) [cytosol] → 3-Hydroxy N-Desethylamiodarone (3-Hydroxy_MDEA) (M8) [extracellular space]

24. Glucuronate transport in via proton symport 3-Hydroxymorphinan O-Glucuronide
   3-Hydroxymorphinan O-Glucuronide [extracellular space] + H+ [extracellular space] → 3-Hydroxymorphinan O-Glucuronide [cytosol] + H+ [cytosol]

25. beta-glucuronidase reaction product export 3-Hydroxymorphinan
   3-Hydroxymorphinan [cytosol] → 3-Hydroxymorphinan [extracellular space]

26. Glucuronate transport in via proton symport 4-Dehydroxytempol 1-O-Glucuronide
   4-Dehydroxytempol 1-O-Glucuronide [extracellular space] + H+ [extracellular space] → 4-Dehydroxytempol 1-O-Glucuronide [cytosol] + H+ [cytosol]

27. beta-glucuronidase reaction product export 4-Dehydroxytempol
   4-Dehydroxytempol [cytosol] → 4-Dehydroxytempol [extracellular space]

28. Glucuronate transport in via proton symport 4-OH-midazolam-glucuronide
   4-OH-midazolam-glucuronide [extracellular space] + H+ [extracellular space] → 4-OH-midazolam-glucuronide [cytosol] + H+ [cytosol]

29. beta-glucuronidase reaction product export 4-OH-midazolam
   4-OH-midazolam [cytosol] → 4-OH-midazolam [extracellular space]

30. Glucuronate transport in via proton symport 4-Hydroxydiclofenac Glucuronide
   4-Hydroxydiclofenac Glucuronide [extracellular space] + H+ [extracellular space] → 4-Hydroxydiclofenac Glucuronide [cytosol] + H+ [cytosol]

31. beta-glucuronidase reaction product export 4-Hydroxydiclofenac
   4-Hydroxydiclofenac [cytosol] → 4-Hydroxydiclofenac [extracellular space]

32. Glucuronate transport in via proton symport 4-Hydroxybenzyl Ketoprofen Glucuronide
   4-Hydroxybenzyl Ketoprofen Glucuronide [extracellular space] + H+ [extracellular space] → 4-Hydroxybenzyl Ketoprofen Glucuronide [cytosol] + H+ [cytosol]

33. beta-glucuronidase reaction product export 4-Hydroxybenzyl Ketoprofen
   4-Hydroxybenzyl Ketoprofen [cytosol] → 4-Hydroxybenzyl Ketoprofen [extracellular space]

34. Glucuronate transport in via proton symport 4-Hydroxy Levamisole Glucuronide
   4-Hydroxy Levamisole Glucuronide [extracellular space] + H+ [extracellular space] → 4-Hydroxy Levamisole Glucuronide [cytosol] + H+ [cytosol]

35. beta-glucuronidase reaction product export 4-Hydroxy Levamisole (M1)
   4-Hydroxy Levamisole (M1) [cytosol] → 4-Hydroxy Levamisole (M1) [extracellular space]

36. Glucuronate transport in via proton symport 4-Hydroxymethamphetamine Glucuronide
   4-Hydroxymethamphetamine Glucuronide [extracellular space] + H+ [extracellular space] → 4-Hydroxymethamphetamine Glucuronide [cytosol] + H+ [cytosol]

37. beta-glucuronidase reaction product export 4-Hydroxymethamphetamine
   4-Hydroxymethamphetamine [cytosol] → 4-Hydroxymethamphetamine [extracellular space]

38. Glucuronate transport in via proton symport 4-Hydroxypropranolol Glucuronide
   4-Hydroxypropranolol Glucuronide [extracellular space] + H+ [extracellular space] → 4-Hydroxypropranolol Glucuronide [cytosol] + H+ [cytosol]

39. beta-glucuronidase reaction product export 4-Hydroxypropanolol
   4-Hydroxypropanolol [cytosol] → 4-Hydroxypropanolol [extracellular space]

40. Glucuronate transport in via proton symport 4-Hydroxy Triazolam Glucuronide
   4-Hydroxy Triazolam Glucuronide [extracellular space] + H+ [extracellular space] → 4-Hydroxy Triazolam Glucuronide [cytosol] + H+ [cytosol]

41. beta-glucuronidase reaction product export 4-Hydroxytriazolam
   4-Hydroxytriazolam [cytosol] → 4-Hydroxytriazolam [extracellular space]

42. Glucuronate transport in via proton symport 4-Hydroxyvoriconazole Glucuronide
   4-Hydroxyvoriconazole Glucuronide [extracellular space] + H+ [extracellular space] → 4-Hydroxyvoriconazole Glucuronide [cytosol] + H+ [cytosol]

43. beta-glucuronidase reaction product export 4-Hydroxyvoriconazole
   4-Hydroxyvoriconazole [cytosol] → 4-Hydroxyvoriconazole [extracellular space]

44. Glucuronate transport in via proton symport 5-hydroxy-fluvastatin-glucuronide
   5-hydroxy-fluvastatin-glucuronide [extracellular space] + H+ [extracellular space] → 5-hydroxy-fluvastatin-glucuronide [cytosol] + H+ [cytosol]

45. beta-glucuronidase reaction product export 5-hydroxy-fluvastatin
   5-hydroxy-fluvastatin [cytosol] → 5-hydroxy-fluvastatin [extracellular space]

46. Glucuronate transport in via proton symport 5-Hydroxy-Sulfapyridine-O-Glucuronide
   5-Hydroxy-Sulfapyridine-O-Glucuronide [extracellular space] + H+ [extracellular space] → 5-Hydroxy-Sulfapyridine-O-Glucuronide [cytosol] + H+ [cytosol]

47. beta-glucuronidase reaction product export 5-Hydroxy-Sulfapyridine
   5-Hydroxy-Sulfapyridine [cytosol] → 5-Hydroxy-Sulfapyridine [extracellular space]

48. Glucuronate transport in via proton symport 6-beta-OH-gliclazide-glucuronide
   6-beta-OH-gliclazide-glucuronide [extracellular space] + H+ [extracellular space] → 6-beta-OH-gliclazide-glucuronide [cytosol] + H+ [cytosol]

49. beta-glucuronidase reaction product export 6-beta-OH-gliclazide
   6-beta-OH-gliclazide [cytosol] → 6-beta-OH-gliclazide [extracellular space]

50. Glucuronate transport in via proton symport 6-hydroxy-fluvastatin-glucuronide
   6-hydroxy-fluvastatin-glucuronide [extracellular space] + H+ [extracellular space] → 6-hydroxy-fluvastatin-glucuronide [cytosol] + H+ [cytosol]

51. beta-glucuronidase reaction product export 6-hydroxy-fluvastatin
   6-hydroxy-fluvastatin [cytosol] → 6-hydroxy-fluvastatin [extracellular space]

52. Glucuronate transport in via proton symport (in),7-beta-OH-gliclazide-glucuronide
   7-beta-OH-gliclazide-glucuronide [extracellular space] + H+ [extracellular space] → 7-beta-OH-gliclazide-glucuronide [cytosol] + H+ [cytosol]

53. beta-glucuronidase reaction product export,7-beta-OH-gliclazide
   7-beta-OH-gliclazide [cytosol] → 7-beta-OH-gliclazide [extracellular space]

54. Glucuronate transport in via proton symport 7-hydroxy-Efavirenz Glucuronide
   7-hydroxy-Efavirenz Glucuronide [extracellular space] + H+ [extracellular space] → 7-hydroxy-Efavirenz Glucuronide [cytosol] + H+ [cytosol]

55. beta-glucuronidase reaction product export 7-hydroxy-Efavirenz
   7-hydroxy-Efavirenz [cytosol] → 7-hydroxy-Efavirenz [extracellular space]

56. Glucuronate transport in via proton symport 8 14-Dihydroxyefavirenz Glucuronide
   8,14-Dihydroxyefavirenz Glucuronide [extracellular space] + H+ [extracellular space] → 8,14-Dihydroxyefavirenz Glucuronide [cytosol] + H+ [cytosol]

57. beta-glucuronidase reaction product export 8 14-Dihydroxyefavirenz
   8,14-Dihydroxyefavirenz [cytosol] → 8,14-Dihydroxyefavirenz [extracellular space]

58. Glucuronate transport in via proton symport 8-hydroxy-Efavirenz Glucuronide
   8-hydroxy-Efavirenz Glucuronide [extracellular space] + H+ [extracellular space] → 8-hydroxy-Efavirenz Glucuronide [cytosol] + H+ [cytosol]

59. beta-glucuronidase reaction product export 8-hydroxy-Efavirenz
   8-hydroxy-Efavirenz [cytosol] → 8-hydroxy-Efavirenz [extracellular space]

60. Acetaldehyde Reversible Transport
   Acetaldehyde [extracellular space] ⇌ Acetaldehyde [cytosol]

61. N-acetylglucosamine transport via proton symport irreversible
   N-acetyl-D-glucosamine [extracellular space] + H+ [extracellular space] → N-acetyl-D-glucosamine [cytosol] + H+ [cytosol]

62. N-Acetyl-D-glucosamine transport via PEP:Pyr PTS, EC 2.7.1.69
   N-acetyl-D-glucosamine [extracellular space] + Phosphoenolpyruvate [cytosol] → N-acetyl-D-glucosamine 6-phosphate(2-) [cytosol] + Pyruvate [cytosol]
   Genes: unknown genes and SAG0106_RS117710

63. Glucuronate transport in via proton symport Acetaminophen glucuronide
   Acetaminophen glucuronide [extracellular space] + H+ [extracellular space] → Acetaminophen glucuronide [cytosol] + H+ [cytosol]

64. Glucuronate transport in via proton symport Acetaminophen Glucuronide
   Acetaminophen Glucuronide [extracellular space] + H+ [extracellular space] → Acetaminophen Glucuronide [cytosol] + H+ [cytosol]

65. beta-glucuronidase reaction product export Acetaminophen
   acetaminophen/ paracetamol [cytosol] → acetaminophen/ paracetamol [extracellular space]

66. N-acetylneuraminic acid uptake via ABC transporter
   N-acetylneuraminate [extracellular space] + ATP [cytosol] + H2O [cytosol] → N-acetylneuraminate [cytosol] + ADP [cytosol] + H+ [cytosol] + phosphate [cytosol]

67. R acetoin diffusion
   (R)-Acetoin [extracellular space] ⇌ (R)-Acetoin [cytosol]

68. Glucuronate transport in via proton symport Acetyl 4-Aminobenzoylglycine Glucuronide
   Acetyl 4-Aminobenzoylglycine Glucuronide [extracellular space] + H+ [extracellular space] → Acetyl 4-Aminobenzoylglycine Glucuronide [cytosol] + H+ [cytosol]

69. beta-glucuronidase reaction product export Acetyl 4-Aminobenzoylglycine
   Acetyl 4-Aminobenzoylglycine [cytosol] → Acetyl 4-Aminobenzoylglycine [extracellular space]

70. acetate transporter
   Acetate [extracellular space] ⇌ Acetate [cytosol]

71. Adenosylcobalamin transport via ABC system
   Adenosylcobalamin [extracellular space] + ATP [cytosol] + H2O [cytosol] → Adenosylcobalamin [cytosol] + ADP [cytosol] + H+ [cytosol] + phosphate [cytosol]
   Genes: 1154831.3.844_58.peg

72. L-alanyl-L-aspartate transport via ABC system
   L-alanyl-L-aspartate [extracellular space] + ATP [cytosol] + H2O [cytosol] → ADP [cytosol] + L-alanyl-L-aspartate [cytosol] + H+ [cytosol] + phosphate [cytosol]
   Genes: SAG0106_RS118855 or (SAG0106_RS118845 or SAG0106_RS121315) or (SAG0106_RS118850 or SAG0106_RS121320) or (SAG0106_RS118835 or SAG0106_RS113265)

73. L-alanyl-L-glutamine transport via ABC system
   L-alanyl-L-glutamine [extracellular space] + ATP [cytosol] + H2O [cytosol] → ADP [cytosol] + L-alanyl-L-glutamine [cytosol] + H+ [cytosol] + phosphate [cytosol]
   Genes: SAG0106_RS118855 or (SAG0106_RS121315 or SAG0106_RS118845) or (SAG0106_RS118850 or SAG0106_RS121320) or (SAG0106_RS118835 or SAG0106_RS113265)

74. L-alanyl-L-glutamate transport via ABC system
   L-alanyl-L-glutamate [extracellular space] + ATP [cytosol] + H2O [cytosol] → ADP [cytosol] + L-alanyl-L-glutamate [cytosol] + H+ [cytosol] + phosphate [cytosol]
   Genes: SAG0106_RS118855 or (SAG0106_RS118845 or SAG0106_RS121315) or (SAG0106_RS118850 or SAG0106_RS121320) or (SAG0106_RS118835 or SAG0106_RS113265)

75. L-alanylglycine transport via ABC system
   L-alanylglycine [extracellular space] + ATP [cytosol] + H2O [cytosol] → ADP [cytosol] + L-alanylglycine [cytosol] + H+ [cytosol] + phosphate [cytosol]
   Genes: SAG0106_RS118855 or (SAG0106_RS121315 or SAG0106_RS118845) or (SAG0106_RS121320 or SAG0106_RS118850) or (SAG0106_RS118835 or SAG0106_RS113265)

76. L-alanyl-L-histidine transport via ABC system
   L-alanyl-L-histidine [extracellular space] + ATP [cytosol] + H2O [cytosol] → ADP [cytosol] + L-alanyl-L-histidine [cytosol] + H+ [cytosol] + phosphate [cytosol]
   Genes: SAG0106_RS118855 or (SAG0106_RS121315 or SAG0106_RS118845) or (SAG0106_RS121320 or SAG0106_RS118850) or (SAG0106_RS113265 or SAG0106_RS118835)

77. L-alanyl-L-leucine transport via ABC system
   L-alanyl-L-leucine [extracellular space] + ATP [cytosol] + H2O [cytosol] → ADP [cytosol] + L-alanyl-L-leucine [cytosol] + H+ [cytosol] + phosphate [cytosol]
   Genes: SAG0106_RS118855 or (SAG0106_RS121315 or SAG0106_RS118845) or (SAG0106_RS121320 or SAG0106_RS118850) or (SAG0106_RS113265 or SAG0106_RS118835)

78. L-alanyl-L-threonine transport via ABC system
   L-alanyl-L-threonine [extracellular space] + ATP [cytosol] + H2O [cytosol] → ADP [cytosol] + L-alanyl-L-threonine [cytosol] + H+ [cytosol] + phosphate [cytosol]
   Genes: SAG0106_RS118855 or (SAG0106_RS118845 or SAG0106_RS121315) or (SAG0106_RS118850 or SAG0106_RS121320) or (SAG0106_RS118835 or SAG0106_RS113265)

79. L-Alanine Reversible Transport via Proton Symport
   L-alanine [extracellular space] + H+ [extracellular space] ⇌ L-alanine [cytosol] + H+ [cytosol]

80. Glucuronate transport in via proton symport 4-Hydroxyalprazolam Glucuronide
   4-Hydroxyalprazolam Glucuronide [extracellular space] + H+ [extracellular space] → 4-Hydroxyalprazolam Glucuronide [cytosol] + H+ [cytosol]

81. beta-glucuronidase reaction product export 4-Hydroxyalprazolam
   4-Hydroxyalprazolam [cytosol] → 4-Hydroxyalprazolam [extracellular space]

82. Glucuronate transport in via proton symport Alpha-Hydroxyalprazolam Glucuronide
   Alpha-Hydroxyalprazolam Glucuronide [extracellular space] + H+ [extracellular space] → Alpha-Hydroxyalprazolam Glucuronide [cytosol] + H+ [cytosol]

83. beta-glucuronidase reaction product export Alpha-Hydroxyalprazolam
   Alpha-Hydroxyalprazolam [cytosol] → Alpha-Hydroxyalprazolam [extracellular space]

84. Glucuronate transport in via proton symport Desmethylalfentanil Glucuronide (AM14 Glucuronide)
   Desmethylalfentanil Glucuronide (AM14 Glucuronide) [extracellular space] + H+ [extracellular space] → Desmethylalfentanil Glucuronide (AM14 Glucuronide) [cytosol] + H+ [cytosol]

85. beta-glucuronidase reaction product export Desmethylalfentanil (AM14)
   Desmethylalfentanil (AM14) [cytosol] → Desmethylalfentanil (AM14) [extracellular space]

86. beta-glucuronidase reaction product export AM1c (cyclosporine)
   AM1c (cyclosporine) [cytosol] → AM1c (cyclosporine) [extracellular space]

87. Glucuronate transport in via proton symport AM1c-glucuronide (cyclosporine)
   AM1c-glucuronide (cyclosporine) [extracellular space] + H+ [extracellular space] → AM1c-glucuronide (cyclosporine) [cytosol] + H+ [cytosol]

88. Glucuronate transport in via proton symport N-(4-Hydroxyphenyl)Propanamide Glucuronide (AM5 Glucuronide)
   N-(4-Hydroxyphenyl)Propanamide Glucuronide (AM5 Glucuronide) [extracellular space] + H+ [extracellular space] → N-(4-Hydroxyphenyl)Propanamide Glucuronide (AM5 Glucuronide) [cytosol] + H+ [cytosol]

89. beta-glucuronidase reaction product export N-(4-Hydroxyphenyl)Propanamide (AM5)
   N-(4-Hydroxyphenyl)Propanamide (AM5) [cytosol] → N-(4-Hydroxyphenyl)Propanamide (AM5) [extracellular space]

90. Glucuronate transport in via proton symport Desmethylnoralfentanil Glucuronide (AM6 Glucuronide)
   Desmethylnoralfentanil Glucuronide (AM6 Glucuronide) [extracellular space] + H+ [extracellular space] → Desmethylnoralfentanil Glucuronide (AM6 Glucuronide) [cytosol] + H+ [cytosol]

91. beta-glucuronidase reaction product export Desmethylnoralfentanil (AM6)
   Desmethylnoralfentanil (AM6) [cytosol] → Desmethylnoralfentanil (AM6) [extracellular space]

92. Glucuronate transport in via proton symport Carboxylamiodarone Glucuronide (M19)
   Carboxylamiodarone Glucuronide (M19) [extracellular space] + H+ [extracellular space] → Carboxylamiodarone Glucuronide (M19) [cytosol] + H+ [cytosol]

93. beta-glucuronidase reaction product export Carboxylamiodarone (M12)
   Carboxylamiodarone (M12) [cytosol] → Carboxylamiodarone (M12) [extracellular space]

94. Glucuronate transport in via proton symport Amiodarone Glucuronide (M16)
   Amiodarone Glucuronide (M16) [extracellular space] + H+ [extracellular space] → Amiodarone Glucuronide (M16) [cytosol] + H+ [cytosol]

95. beta-glucuronidase reaction product export Amiodarone
   Amiodarone [cytosol] → Amiodarone [extracellular space]

96. Glucuronate transport in via proton symport Amantadine M6 Glucuronide
   Amantadine M6 Glucuronide [extracellular space] + H+ [extracellular space] → Amantadine M6 Glucuronide [cytosol] + H+ [cytosol]

97. beta-glucuronidase reaction product export Oxidation Product Of M3 M6
   Oxidation Product Of M3 M6 [cytosol] → Oxidation Product Of M3 M6 [extracellular space]

98. Glucuronate transport in via proton symport 4-Aminobenzoylglycine Glucuronide
   4-Aminobenzoylglycine Glucuronide [extracellular space] + H+ [extracellular space] → 4-Aminobenzoylglycine Glucuronide [cytosol] + H+ [cytosol]

99. beta-glucuronidase reaction product export 4-Aminobenzoylglycine
   4-Aminobenzoylglycine [cytosol] → 4-Aminobenzoylglycine [extracellular space]

100. arbutin transport via PEP:Pyr PTS
   Arbutin [extracellular space] + Phosphoenolpyruvate [cytosol] → Arbutin 6-phosphate [cytosol] + Pyruvate [cytosol]
   Genes: SAG0106_RS117710 and (SAG0106_RS121735 or SAG0106_RS117865) and (SAG0106_RS117865 or SAG0106_RS121735) and unknown gene and (SAG0106_RS117865 or SAG0106_RS121735)

101. L-arabinose transport via ABC system, EC 3.6.3.17
   L-arabinose [extracellular space] + ATP [cytosol] + H2O [cytosol] → ADP [cytosol] + L-arabinose [cytosol] + H+ [cytosol] + phosphate [cytosol]
   Genes: SAG0106_RS118900

102. L-arginine transport via ABC system, EC 3.6.3.21
   L-arginine [extracellular space] + ATP [cytosol] + H2O [cytosol] → ADP [cytosol] + L-arginine [cytosol] + H+ [cytosol] + phosphate [cytosol]
   Genes: 1154831.3.681_30.peg

103. Y+Lat2 Utilized Transport
   L-arginine [extracellular space] + Ornithine [cytosol] ⇌ L-arginine [cytosol] + Ornithine [extracellular space]
   Genes: 1154831.3.1136.peg or 1154831.3.1178.peg

104. L arginine transport in via proton symport
   L-arginine [extracellular space] + H+ [extracellular space] → L-arginine [cytosol] + H+ [cytosol]

105. arsenobetaine transport in via ABC system
   Arsenobetaine [extracellular space] + ATP [cytosol] + H2O [cytosol] → ADP [cytosol] + Arsenobetaine [cytosol] + H+ [cytosol] + phosphate [cytosol]
   Genes: SAG0106_RS119265 and SAG0106_RS119270 and SAG0106_RS119270

106. L-asparagine reversible transport via proton symport
   L-asparagine [extracellular space] + H+ [extracellular space] ⇌ L-asparagine [cytosol] + H+ [cytosol]

107. L-aspartate reversible transport via proton symport
   L-aspartate [extracellular space] + H+ [extracellular space] ⇌ L-aspartate [cytosol] + H+ [cytosol]

108. beta-glucuronidase reaction product export atorvastatin-acid
   atorvastatin-acid [cytosol] → atorvastatin-acid [extracellular space]

109. Glucuronate transport in via proton symport atorvastatin-acyl-glucuronide / G2
   atorvastatin-acyl-glucuronide / G2 [extracellular space] + H+ [extracellular space] → atorvastatin-acyl-glucuronide / G2 [cytosol] + H+ [cytosol]

110. Glucuronate transport in via proton symport atorvastatin-ether-glucuronide -G1
   atorvastatin-ether-glucuronide -G1 [extracellular space] + H+ [extracellular space] → atorvastatin-ether-glucuronide -G1 [cytosol] + H+ [cytosol]

111. Glucuronate transport in via proton symport atorvastatin-lactone-ether-glucuronide / G3
   atorvastatin-lactone-ether-glucuronide / G3 [extracellular space] + H+ [extracellular space] → atorvastatin-lactone-ether-glucuronide / G3 [cytosol] + H+ [cytosol]

112. beta-glucuronidase reaction product export atorvastatin-lactone
   atorvastatin-lactone [cytosol] → atorvastatin-lactone [extracellular space]

113. Glucuronate transport in via proton symport Bis-(P-Hydroxy-Phenyl)-Pyridyl-2-Methane Glucuronide
   Bis-(P-Hydroxy-Phenyl)-Pyridyl-2-Methane Glucuronide [extracellular space] + H+ [extracellular space] → Bis-(P-Hydroxy-Phenyl)-Pyridyl-2-Methane Glucuronide [cytosol] + H+ [cytosol]

114. beta-glucuronidase reaction product export (Bis-(P-Hydroxyphenyl)-Pyridyl-2-Methane
   (Bis-(P-Hydroxyphenyl)-Pyridyl-2-Methane [cytosol] → (Bis-(P-Hydroxyphenyl)-Pyridyl-2-Methane [extracellular space]

115. beta-glucuronidase reaction product export BILR 355
   BILR 355 [cytosol] → BILR 355 [extracellular space]

116. Glucuronate transport in via proton symport BILR M10
   BILR M10 [extracellular space] + H+ [extracellular space] → BILR M10 [cytosol] + H+ [cytosol]

117. Glucuronate transport in via proton symport BILR M12
   BILR M12 [extracellular space] + H+ [extracellular space] → BILR M12 [cytosol] + H+ [cytosol]

118. beta-glucuronidase reaction product export BILR M14
   BILR M14 [cytosol] → BILR M14 [extracellular space]

119. Glucuronate transport in via proton symport BILR M15
   BILR M15 [extracellular space] + H+ [extracellular space] → BILR M15 [cytosol] + H+ [cytosol]

120. Glucuronate transport in via proton symport BILR M16
   BILR M16 [extracellular space] + H+ [extracellular space] → BILR M16 [cytosol] + H+ [cytosol]

121. beta-glucuronidase reaction product export BILR M7
   BILR M7 [cytosol] → BILR M7 [extracellular space]

122. Glucuronate transport in via proton symport Bosentan Glucuronide
   Bosentan Glucuronide [extracellular space] + H+ [extracellular space] → Bosentan Glucuronide [cytosol] + H+ [cytosol]

123. beta-glucuronidase reaction product export Bosentan
   Bosentan [cytosol] → Bosentan [extracellular space]

124. Glucuronate transport in via proton symport Benzoic Acid Glucuronide
   Benzoic Acid Glucuronide [extracellular space] + H+ [extracellular space] → Benzoic Acid Glucuronide [cytosol] + H+ [cytosol]

125. beta-glucuronidase reaction product export Benzoate
   benzoate [cytosol] → benzoate [extracellular space]

126. Glucuronate transport in via proton symport (in),S-carboxy ibuprofen glucuronide
   S-carboxy ibuprofen glucuronide [extracellular space] + H+ [extracellular space] → S-carboxy ibuprofen glucuronide [cytosol] + H+ [cytosol]

127. beta-glucuronidase reaction product export,S-carboxy ibuprofen
   S-carboxy ibuprofen [cytosol] → S-carboxy ibuprofen [extracellular space]

128. Calcium transport via proton antiport, irreversible
   calcium(2+) [extracellular space] + H+ [cytosol] → calcium(2+) [cytosol] + H+ [extracellular space]

129. Glucuronate transport in via proton symport Carbamazepine Glucuronide
   Carbamazepine Glucuronide [extracellular space] + H+ [extracellular space] → Carbamazepine Glucuronide [cytosol] + H+ [cytosol]

130. beta-glucuronidase reaction product export Carbamazepine
   Carbamazepine [cytosol] → Carbamazepine [extracellular space]

131. cadmium transport out via ABC system, EC 3.6.3.3, 3.6.3.46
   ATP [cytosol] + Cadmium [cytosol] + H2O [cytosol] → ADP [cytosol] + Cadmium [extracellular space] + H+ [cytosol] + phosphate [cytosol]
   Genes: SAG0106_RS114430 or SAG0106_RS114455 or SAG0106_RS114465

132. cadmium transport out via antiport, reversible
   Cadmium [cytosol] + H+ [extracellular space] + potassium [extracellular space] ⇌ Cadmium [extracellular space] + H+ [cytosol] + potassium [cytosol]
   Genes: SAG0106_RS117030

133. potassium transport via uniport reversible (facilitated diffusion)
   potassium [extracellular space] ⇌ potassium [cytosol]

134. potassium proton antiporter irreversible
   H+ [extracellular space] + potassium [cytosol] → H+ [cytosol] + potassium [extracellular space]
   Genes: (SAG0106_RS119535 or SAG0106_RS119720) or (SAG0106_RS119530 or SAG0106_RS119725)

135. Zinc transport out via antiport
   H+ [extracellular space] + potassium [extracellular space] + Zinc [cytosol] ⇌ H+ [cytosol] + potassium [cytosol] + Zinc [extracellular space]
   Genes: SAG0106_RS117030

136. zinc transport via ABC system, EC 3.6.3.5
   ATP [cytosol] + H2O [cytosol] + Zinc [extracellular space] → ADP [cytosol] + H+ [cytosol] + phosphate [cytosol] + Zinc [cytosol]
   Genes: unknown gene and SAG0106_RS112005 and SAG0106_RS112010

137. Glucuronate transport in via proton symport CD6168 Glucuronide
   CD6168 Glucuronide [extracellular space] + H+ [extracellular space] → CD6168 Glucuronide [cytosol] + H+ [cytosol]

138. beta-glucuronidase reaction product export CD6168
   CD6168 [cytosol] → CD6168 [extracellular space]

139. cellobiose transport via PEPPyr PTS
   cellobiose [extracellular space] + Phosphoenolpyruvate [cytosol] → 6-Phospho-beta-D-glucosyl-(1,4)-D-glucose [cytosol] + Pyruvate [cytosol]
   Genes: (SAG0106_RS121960 and SAG0106_RS121950) or SAG0106_RS121955

140. L-cysteinylglycine transport via ABC system
   ATP [cytosol] + L-cysteinylglycine [extracellular space] + H2O [cytosol] → ADP [cytosol] + L-cysteinylglycine [cytosol] + H+ [cytosol] + phosphate [cytosol]
   Genes: SAG0106_RS118855 or (SAG0106_RS121315 or SAG0106_RS118845) or (SAG0106_RS121320 or SAG0106_RS118850) or (SAG0106_RS118835 or SAG0106_RS113265)

141. Glucuronate transport in via proton symport Chloramphenicol 3-Glucuronide
   Chloramphenicol 3-Glucuronide [extracellular space] + H+ [extracellular space] → Chloramphenicol 3-Glucuronide [cytosol] + H+ [cytosol]

142. choline transport via ABC system
   ATP [cytosol] + Choline [extracellular space] + H2O [cytosol] → ADP [cytosol] + Choline [cytosol] + H+ [cytosol] + phosphate [cytosol]
   Genes: SAG0106_RS111555 and SAG0106_RS111560 and SAG0106_RS111565 and SAG0106_RS111550

143. Choline ABC transport
   ATP [cytosol] + Choline sulfate [extracellular space] + H2O [cytosol] → ADP [cytosol] + Choline sulfate [cytosol] + H+ [cytosol] + phosphate [cytosol]
   Genes: SAG0106_RS111550 and SAG0106_RS111565 and SAG0106_RS111560 and SAG0106_RS111555

144. Glucuronate transport in via proton symport Carboxycelecoxib Glucuronide
   Carboxycelecoxib Glucuronide [extracellular space] + H+ [extracellular space] → Carboxycelecoxib Glucuronide [cytosol] + H+ [cytosol]

145. beta-glucuronidase reaction product export Carboxycelecoxib
   Carboxycelecoxib [cytosol] → Carboxycelecoxib [extracellular space]

146. Glucuronate transport in via proton symport Celecoxib Glucuronide
   Celecoxib Glucuronide [extracellular space] + H+ [extracellular space] → Celecoxib Glucuronide [cytosol] + H+ [cytosol]

147. beta-glucuronidase reaction product export Celecoxib
   Celecoxib [cytosol] → Celecoxib [extracellular space]

148. beta-glucuronidase reaction product export Clopidogrel Carboxylic Acid
   Clopidogrel Carboxylic Acid [cytosol] → Clopidogrel Carboxylic Acid [extracellular space]

149. Glucuronate transport in via proton symport Clopidogrel Acyl-Beta-D-Glucuronide
   Clopidogrel Acyl-Beta-D-Glucuronide [extracellular space] + H+ [extracellular space] → Clopidogrel Acyl-Beta-D-Glucuronide [cytosol] + H+ [cytosol]

150. CO2 Transporter via Diffusion
   CO2 [extracellular space] ⇌ CO2 [cytosol]

151. cobalt transport in/out via permease (no H+)
   Co2+ [cytosol] ⇌ Co2+ [extracellular space]
   Genes: SAG0106_RS117455 or SAG0106_RS120075 or SAG0106_RS114210

152. L-carnitine transport via ABC system
   ATP [cytosol] + L-Carnitine [extracellular space] + H2O [cytosol] → ADP [cytosol] + L-Carnitine [cytosol] + H+ [cytosol] + phosphate [cytosol]
   Genes: SAG0106_RS111560 and SAG0106_RS111555 and SAG0106_RS111550 and SAG0106_RS111565

153. beta-glucuronidase reaction product export cerivastatin-M1
   cerivastatin-M1 [cytosol] → cerivastatin-M1 [extracellular space]

154. beta-glucuronidase reaction product export cerivastatin-M23
   cerivastatin-M23 [cytosol] → cerivastatin-M23 [extracellular space]

155. Crotono-betaine ABC transport
   ATP [cytosol] + crotonobetaine [extracellular space] + H2O [cytosol] → ADP [cytosol] + crotonobetaine [cytosol] + H+ [cytosol] + phosphate [cytosol]
   Genes: SAG0106_RS119270 and SAG0106_RS119265 and SAG0106_RS119270

156. Glucuronate transport in via proton symport cerivastatin-M1-glucuronide
   cerivastatin-M1-glucuronide [extracellular space] + H+ [extracellular space] → cerivastatin-M1-glucuronide [cytosol] + H+ [cytosol]

157. Glucuronate transport in via proton symport cerivastatin-M23-glucuronide
   cerivastatin-M23-glucuronide [extracellular space] + H+ [extracellular space] → cerivastatin-M23-glucuronide [cytosol] + H+ [cytosol]

Subsystem: Transport, extracellular